Pathway: Metabolic pathways - Homarus americanus (American lobster) (part 5 of 10)
KEGG pathway hame01100
Organism: Homarus americanus (American lobster) (Eukaryotes > Animals > other Arthropods > Crustaceans)
Genes are placed on KEGG's reference pathway by orthology. The organism may not use every step.

## Lipoic acid biosynthesis, plants and bacteria, octanoyl-ACP => dihydrolipoyl-E2/H (module M00881, partly present)
2) [Lipoyl-carrier protein E2]-N6-octanoyl-L-lysine <=> Enzyme N6-(dihydrolipoyl)lysine. [Lipoyl-carrier protein E2]-N6-octanoyl-L-lysine + [Fe-S] cluster scaffold protein carrying a [4Fe-4S]2+ cluster + 2 S-Adenosyl-L-methionine + 2 Reduced [2Fe-2S] ferredoxin + 8 H+ <=> Enzyme N6-(dihydrolipoyl)lysine + [Fe-S] cluster scaffold protein + 2 Hydrogen sulfide + 4 Fe2+ + 2 L-Methionine + 2 5'-Deoxyadenosine + 2 Oxidized [2Fe-2S] ferredoxin (R12423, EC 2.8.1.8). Catalysed by lipoyl synthase: Las.
3) From the substrate of step 1: Octanoyl-[acp] <=> [Glycine cleavage system H]-N6-octanoyl-L-lysine. Reaction R12428 (Lipt2), as in step 1 of module M00883.
4) [Glycine cleavage system H]-N6-octanoyl-L-lysine <=> Dihydrolipoylprotein. Reaction R12424 (Las), as in step 2 of module M00883.

## Molybdenum cofactor biosynthesis, GTP => molybdenum cofactor (module M00880, partly present)
1) GTP <=> (8S)-3',8-Cyclo-7,8-dihydroguanosine 5'-triphosphate. GTP + S-Adenosyl-L-methionine + Reduced acceptor <=> (8S)-3',8-Cyclo-7,8-dihydroguanosine 5'-triphosphate + 5'-Deoxyadenosine + L-Methionine + Acceptor (R09394, EC 4.1.99.22). Catalysed by GTP 3',8-cyclase / cyclic pyranopterin monophosphate synthase: Mocs1 (121877315).
2) (8S)-3',8-Cyclo-7,8-dihydroguanosine 5'-triphosphate <=> Precursor Z. (8S)-3',8-Cyclo-7,8-dihydroguanosine 5'-triphosphate + H2O <=> Precursor Z + Diphosphate (R11372, EC 4.6.1.17). Catalysed by GTP 3',8-cyclase / cyclic pyranopterin monophosphate synthase: Mocs1.
3) Precursor Z <=> Molybdopterin. Reaction R09395. No gene is listed for this step.
4) Molybdopterin <=> Adenylated molybdopterin. ATP + Molybdopterin <=> Diphosphate + Adenylated molybdopterin (R09726, EC 2.7.7.75). Catalysed by gephyrin: cin (121870113).
5) Adenylated molybdopterin <=> Molybdoenzyme molybdenum cofactor. Adenylated molybdopterin + Molybdate <=> Molybdoenzyme molybdenum cofactor + AMP + H2O (R09735, EC 2.10.1.1). Catalysed by gephyrin: cin.

## Urea cycle (module M00029, partly present)
1) Ammonia <=> Carbamoyl phosphate. Reaction R00149. No gene is listed for this step.
2) Carbamoyl phosphate + L-Ornithine <=> L-Citrulline. Reaction R01398. No gene is listed for this step.
3) L-Citrulline + L-Aspartate <=> N-(L-Arginino)succinate. ATP + L-Citrulline + L-Aspartate <=> AMP + Diphosphate + N-(L-Arginino)succinate (R01954, EC 6.3.4.5). Catalysed by argininosuccinate synthase: Ass (121874201).
4) N-(L-Arginino)succinate <=> L-Arginine + Fumarate. N-(L-Arginino)succinate <=> Fumarate + L-Arginine (R01086, EC 4.3.2.1). Catalysed by argininosuccinate lyase: Argl (121853731).
5) L-Arginine <=> L-Ornithine + Urea. Reaction R00551 (121865738), as in step 1 of module M00134.

## Inositol phosphate metabolism, Ins(1,3,4,5)P4 => Ins(1,3,4)P3 => myo-inositol (module M00131, partly present)
1) 1D-myo-Inositol 1,3,4,5-tetrakisphosphate <=> 1D-myo-Inositol 1,3,4-trisphosphate. 1D-myo-Inositol 1,3,4,5-tetrakisphosphate + H2O <=> 1D-myo-Inositol 1,3,4-trisphosphate + Orthophosphate (R03430, EC 3.1.3.56). Catalysed by inositol polyphosphate 5-phosphatase INPP5A: 5PtaseI (121860177); inositol polyphosphate 5-phosphatase INPP5J/K: 121861213.
2) 1D-myo-Inositol 1,3,4-trisphosphate <=> D-myo-Inositol 3,4-bisphosphate. 1D-myo-Inositol 1,3,4-trisphosphate + H2O <=> D-myo-Inositol 3,4-bisphosphate + Orthophosphate (R03427, EC 3.1.3.57). Catalysed by inositol polyphosphate 1-phosphatase: Ipp (121854309).
3) D-myo-Inositol 3,4-bisphosphate <=> 1D-myo-Inositol 3-phosphate. Reaction R04372. No gene is listed for this step.
4) 1D-myo-Inositol 3-phosphate <=> myo-Inositol. 1D-myo-Inositol 3-phosphate + H2O <=> myo-Inositol + Orthophosphate (R01187, EC 3.1.3.25). Catalysed by myo-inositol-1(or 4)-monophosphatase: 121865172.

## Dermatan sulfate degradation (module M00076, partly present)
1) Dermatan sulfate <=> (GalNAc)2 (GlcA)1 (LIdoA)1 (S)3. Reaction R07820. No gene is listed for this step.
2) (GalNAc)2 (GlcA)1 (LIdoA)1 (S)3 <=> (GalNAc)2 (GlcA)1 (LIdoA)1 (S)2. G13041 + H2O <=> G13042 + Sulfate (R07821, EC 3.1.6.13). Catalysed by iduronate 2-sulfatase: Ids.
3) (GalNAc)2 (GlcA)1 (LIdoA)1 (S)2 <=> (GalNAc)2 (GlcA)1 (S)2. G13042 + H2O <=> G12336 + L-Iduronic acid (R07822, EC 3.2.1.76). Catalysed by L-iduronidase: 121858388.
4) (GalNAc)2 (GlcA)1 (S)2 <=> (GalNAc)2 (GlcA)1 (S)1. G12336 + H2O <=> G13043 + Sulfate (R07823, EC 3.1.6.12). Catalysed by arylsulfatase B: 121857808, 121870394, 121870395.
5) (GalNAc)2 (GlcA)1 (S)1 <=> DWA-2. Reaction R07824. No gene is listed for this step.

## C19-Steroid hormone biosynthesis, pregnenolone => testosterone => dihydrotestosterone (module M00976, partly present)
1) Pregnenolone <=> 17alpha-Hydroxypregnenolone. Reaction R03783. No gene is listed for this step.
2) 17alpha-Hydroxypregnenolone <=> Dehydroepiandrosterone. Reaction R08517. No gene is listed for this step.
3) Dehydroepiandrosterone <=> Androstenedione. Dehydroepiandrosterone + NAD+ <=> Androstenedione + NADH + H+ (R01837, EC 1.1.1.145, 5.3.3.1). Catalysed by 3beta-hydroxy-Delta5-steroid dehydrogenase / steroid Delta-isomerase: 121875688.
4) Androstenedione <=> Testosterone. Testosterone + NAD+ <=> Androstenedione + NADH + H+ (R01836, EC 1.1.1.239). Catalysed by 17beta-estradiol 17-dehydrogenase / 3alpha(17beta)-hydroxysteroid dehydrogenase (NAD+) / 3-oxoacyl-[acyl-carrier protein] reductase alpha subunit: 121862570, 121870290, 121878171, 121878883.
5) Testosterone <=> Dihydrotestosterone. Dihydrotestosterone + NADP+ <=> Testosterone + NADPH + H+ (R02497, EC 1.3.1.22). Catalysed by 3-oxo-5-alpha-steroid 4-dehydrogenase 1: 121877919; 3-oxo-5-alpha-steroid 4-dehydrogenase 3 / polyprenol reductase: 121872353.

## GABA biosynthesis, eukaryotes, putrescine => GABA (module M00135, partly present)
1) Putrescine <=> N-Acetylputrescine. Reaction R01156. No gene is listed for this step.
2) N-Acetylputrescine <=> N4-Acetylaminobutanal. N-Acetylputrescine + H2O + Oxygen <=> N4-Acetylaminobutanal + Ammonia + Hydrogen peroxide (R04025, EC 1.4.3.4). Catalysed by monoamine oxidase: 121878887.
3) N4-Acetylaminobutanal <=> 4-Acetamidobutanoate. N4-Acetylaminobutanal + NAD+ + H2O <=> 4-Acetamidobutanoate + NADH + H+ (R05050, EC 1.2.1.3). Catalysed by aldehyde dehydrogenase (NAD+): Aldh, 121860149, 121879708; aldehyde dehydrogenase family 9 member A1: 121858672; aldehyde dehydrogenase family 7 member A1: Aldh7A1.
4) 4-Acetamidobutanoate <=> 4-Aminobutanoate. Reaction R01987. No gene is listed for this step.

## Melatonin biosynthesis, animals, tryptophan => serotonin => melatonin (module M00037, partly present)
1) L-Tryptophan <=> 5-Hydroxy-L-tryptophan. Tetrahydrobiopterin + L-Tryptophan + Oxygen <=> 5-Hydroxy-L-tryptophan + Dihydrobiopterin + H2O (R01814, EC 1.14.16.4). Catalysed by tryptophan 5-monooxygenase: Trhn (121870165).
2) 5-Hydroxy-L-tryptophan <=> Serotonin. 5-Hydroxy-L-tryptophan <=> Serotonin + CO2 (R02701, EC 4.1.1.28). Catalysed by aromatic-L-amino-acid/L-tryptophan decarboxylase: 121860753.
3) Serotonin <=> N-Acetylserotonin. Reaction R02911. No gene is listed for this step.
4) N-Acetylserotonin <=> Melatonin. Reaction R03130. No gene is listed for this step.

## Conjugated bile acid biosynthesis, cholate => taurocholate/glycocholate (module M00106, partly present)
1) Cholic acid <=> Choloyl-CoA. Reaction R02794. No gene is listed for this step.
2) Choloyl-CoA <=> Taurocholate. Choloyl-CoA + Taurine <=> CoA + Taurocholate (R03720, EC 2.3.1.65). Catalysed by bile acid-CoA:amino acid N-acyltransferase: 121871783.
3) From the product of step 1: Choloyl-CoA <=> Glycocholate. Choloyl-CoA + Glycine <=> CoA + Glycocholate (R03718, EC 2.3.1.65). Catalysed by bile acid-CoA:amino acid N-acyltransferase: 121871783.

## Sulfoglycolipids biosynthesis, ceramide/1-alkyl-2-acylglycerol => sulfatide/seminolipid (module M00067, partly present)
1) N-Acylsphingosine <=> Galactosylceramide. Reaction R01500. No gene is listed for this step.
2) Galactosylceramide <=> Sulfatide. 3'-Phosphoadenylyl sulfate + Galactosylceramide <=> Adenosine 3',5'-bisphosphate + Sulfatide (R04017, EC 2.8.2.11). Catalysed by galactosylceramide sulfotransferase: 121856164, 121870680.
3) New starting compound: 1-Alkyl-2-acylglycerol <=> Galactosyl-1-alkyl-2-acylglycerol. Reaction R10804. No gene is listed for this step.
4) Galactosyl-1-alkyl-2-acylglycerol <=> Seminolipid. 3'-Phosphoadenylyl sulfate + Galactosyl-1-alkyl-2-acylglycerol <=> Adenosine 3',5'-bisphosphate + Seminolipid (R10805, EC 2.8.2.11). Catalysed by galactosylceramide sulfotransferase: 121856164, 121870680.

## Phosphatidylcholine (PC) biosynthesis, choline => PC (module M00090, partly present)
1) Choline <=> Choline phosphate. ATP + Choline <=> ADP + Choline phosphate (R01021, EC 2.7.1.32). Catalysed by choline/ethanolamine kinase: 121856058, 121859302.
2) Choline phosphate <=> CDP-choline. CTP + Choline phosphate <=> Diphosphate + CDP-choline (R01890, EC 2.7.7.15). Catalysed by choline-phosphate cytidylyltransferase: 121853213.
3) CDP-choline <=> Phosphatidylcholine. Reaction R01321. No gene is listed for this step.

## Phosphatidylethanolamine (PE) biosynthesis, PA => PS => PE (module M00093, partly present)
1) Phosphatidate <=> CDP-diacylglycerol. CTP + Phosphatidate <=> Diphosphate + CDP-diacylglycerol (R01799, EC 2.7.7.41). Catalysed by phosphatidate cytidylyltransferase: Cds (121861393).
2) CDP-diacylglycerol <=> Phosphatidylserine. Reaction R01800. No gene is listed for this step.
3) Phosphatidylserine <=> Phosphatidylethanolamine. Phosphatidylserine <=> Phosphatidylethanolamine + CO2 (R02055, EC 4.1.1.65). Catalysed by phosphatidylserine decarboxylase: Pisd (121859429).

## Glycogen degradation, glycogen => glucose-6P (module M00855, partly present)
1) Starch <=> D-Glucose 1-phosphate. Starch + Orthophosphate <=> Amylose + D-Glucose 1-phosphate (R02111, EC 2.4.1.1). Catalysed by glycogen phosphorylase: 121854383.
2) D-Glucose 1-phosphate <=> D-Glucose 6-phosphate (R08639, EC 5.4.2.2). Catalysed by phosphoglucomutase: Pgm1.

## Molting hormone biosynthesis, insects, 2,22,25-trideoxyecdysone => ecdysone => 20-hydroxyecdysone (module M01013, partly present)
1) 2,22,25-Trideoxyecdysone <=> 2,22-Dideoxyecdysone (R08133, EC 1.14.-.-). Catalysed by ecdysteroid 25-hydroxylase: 121873431.
2) 2,22-Dideoxyecdysone <=> 2-Deoxyecdysone. 2,22-Dideoxyecdysone + Oxygen + 2 Reduced adrenal ferredoxin + 2 H+ <=> 2-Deoxyecdysone + 2 Oxidized adrenal ferredoxin + H2O (R08134, EC 1.14.15.44). Catalysed by 3-dehydro-2,22-dideoxyecdysone 22-hydroxylase: 121867706.
3) 2-Deoxyecdysone <=> Ecdysone (R08135, EC 1.14.-.-). Catalysed by ecdysteroid 2-hydroxylase: sad (121876076).
4) Ecdysone <=> 20-Hydroxyecdysone. Reaction R02374. No gene is listed for this step.

## Further reactions
  (25R)-3alpha,7alpha,12alpha-Trihydroxy-5beta-cholestan-26-oyl-CoA <=> (25S)-3alpha,7alpha,12alpha-Trihydroxy-5beta-cholestan-26-oyl-CoA (R08734, EC 5.1.99.4). Catalysed by alpha-methylacyl-CoA racemase: Amacr (121870997).
  Choloyl-CoA <=> Cholic acid. Choloyl-CoA + H2O <=> Cholic acid + CoA (R07296, EC 3.1.2.27). Catalysed by bile acid-CoA:amino acid N-acyltransferase: 121871783.
  (25R)-3alpha,7alpha-Dihydroxy-5beta-cholestanoyl-CoA <=> (25S)-3alpha,7alpha-Dihydroxy-5beta-cholestanoyl-CoA (R08739, EC 5.1.99.4). Catalysed by alpha-methylacyl-CoA racemase: Amacr.
  Chenodeoxycholoyl-CoA <=> Chenodeoxycholate. Chenodeoxycholate + CoA <=> Chenodeoxycholoyl-CoA + H2O (R03974, EC 3.1.2.27). Catalysed by bile acid-CoA:amino acid N-acyltransferase: 121871783.
  Delta7-Avenasterol <=> 5-Dehydroavenasterol. Delta7-Avenasterol + 2 Ferrocytochrome b5 + Oxygen + 2 H+ <=> 5-Dehydroavenasterol + 2 Ferricytochrome b5 + 2 H2O (R07486, EC 1.14.19.20). Catalysed by Delta7-sterol 5-desaturase: 121876801.
  5-Dehydroavenasterol <=> Isofucosterol (R07487, EC 1.3.1.21). Catalysed by 7-dehydrocholesterol reductase: 121873193.
  Isofucosterol <=> beta-Sitosterol. Isofucosterol + NADPH + H+ <=> beta-Sitosterol + NADP+ (R07488, EC 1.3.1.-). Catalysed by Delta24-sterol reductase: 121860879, 121876287.
  Episterol <=> 5-Dehydroepisterol. Episterol + 2 Ferrocytochrome b5 + Oxygen + 2 H+ <=> 5-Dehydroepisterol + 2 Ferricytochrome b5 + 2 H2O (R07491, EC 1.14.19.20). Catalysed by Delta7-sterol 5-desaturase: 121876801.
  5-Dehydroepisterol <=> 24-Methylenecholesterol (R07492, EC 1.3.1.21). Catalysed by 7-dehydrocholesterol reductase: 121873193.
  24-Methylenecholesterol <=> Campesterol. 24-Methylenecholesterol + NADPH + H+ <=> Campesterol + NADP+ (R07493, EC 1.3.1.-). Catalysed by Delta24-sterol reductase: 121860879, 121876287.
  (3S)-Citramalyl-CoA <=> Acetyl-CoA + Pyruvate (R00237, EC 4.1.3.25). Catalysed by (S)-citramalyl-CoA lyase: 121856173.
  4,4-Dimethyl-5alpha-cholesta-8,14,24-trien-3beta-ol <=> 14-Demethyllanosterol. 14-Demethyllanosterol + NADP+ <=> 4,4-Dimethyl-5alpha-cholesta-8,14,24-trien-3beta-ol + NADPH + H+ (R05639, EC 1.3.1.70). Catalysed by Delta14-sterol reductase (lamin-B receptor): 121865670.
  Zymosterol <=> 5alpha-Cholest-8-en-3beta-ol. Zymosterol + NADPH + H+ <=> 5alpha-Cholest-8-en-3beta-ol + NADP+ (R07498, EC 1.3.1.72). Catalysed by Delta24-sterol reductase: 121860879, 121876287.
  Lathosterol <=> 7-Dehydrocholesterol. Lathosterol + 2 Ferrocytochrome b5 + Oxygen + 2 H+ <=> 7-Dehydrocholesterol + 2 Ferricytochrome b5 + 2 H2O (R07215, EC 1.14.19.20). Catalysed by Delta7-sterol 5-desaturase: 121876801.
  7-Dehydrocholesterol <=> Cholesterol. Cholesterol + NAD+ <=> 7-Dehydrocholesterol + NADH + H+ (R01451, EC 1.3.1.21). Catalysed by 7-dehydrocholesterol reductase: 121873193.
  7-Dehydrocholesterol <=> Cholesterol. Cholesterol + NADP+ <=> 7-Dehydrocholesterol + NADPH + H+ (R01456, EC 1.3.1.21). Catalysed by 7-dehydrocholesterol reductase: 121873193.
  OPC8-CoA <=> trans-2-Enoyl-OPC8-CoA. OPC8-CoA + FAD <=> trans-2-Enoyl-OPC8-CoA + FADH2 (R07888, EC 1.3.3.6). Catalysed by acyl-CoA oxidase: ACOX1, 121861705, 121868797, 121875347.
  OPC6-CoA <=> trans-2-Enoyl-OPC6-CoA. OPC6-CoA + FAD <=> trans-2-Enoyl-OPC6-CoA + FADH2 (R07892, EC 1.3.3.6). Catalysed by acyl-CoA oxidase: ACOX1, 121861705, 121868797, 121875347.
  OPC4-CoA <=> trans-2-Enoyl-OPC4-CoA. OPC4-CoA + FAD <=> trans-2-Enoyl-OPC4-CoA + FADH2 (R07896, EC 1.3.3.6). Catalysed by acyl-CoA oxidase: ACOX1, 121861705, 121868797, 121875347.
  4-Coumarate <=> p-Coumaroyl-CoA. ATP + 4-Coumarate + CoA <=> AMP + Diphosphate + p-Coumaroyl-CoA (R01616, EC 6.2.1.12). Catalysed by 4-coumarate--CoA ligase: 121855523, 121858722, 121862986.
  Pyruvate <=> Oxaloacetate. ATP + Pyruvate + HCO3- <=> ADP + Orthophosphate + Oxaloacetate (R00344, EC 6.4.1.1). Catalysed by pyruvate carboxylase: PCB (121876062).
  Citrate <=> Acetyl-CoA. ATP + Citrate + CoA <=> ADP + Orthophosphate + Acetyl-CoA + Oxaloacetate (R00352, EC 2.3.3.8). Catalysed by ATP citrate (pro-S)-lyase: ATPCL (121853184).
  (2S)-Ethylmalonyl-CoA <=> (2R)-Ethylmalonyl-CoA (R09979, EC 5.1.99.1). Catalysed by methylmalonyl-CoA/ethylmalonyl-CoA epimerase: 121877708.
  2-Oxoglutarate <=> L-Glutamate. L-Glutamate + NADP+ + H2O <=> 2-Oxoglutarate + Ammonia + NADPH + H+ (R00248, EC 1.4.1.3). Catalysed by glutamate dehydrogenase (NAD(P)+): Gdh (121870070).
  D-Erythrose 4-phosphate + Glycerone phosphate <=> Sedoheptulose 1,7-bisphosphate. Sedoheptulose 1,7-bisphosphate <=> Glycerone phosphate + D-Erythrose 4-phosphate (R01829, EC 4.1.2.13). Catalysed by fructose-bisphosphate aldolase, class I: Ald1.
  Isopentenyl phosphate <=> Isopentenyl diphosphate. ATP + Isopentenyl phosphate <=> ADP + Isopentenyl diphosphate (R10093, EC 2.7.4.26). Catalysed by isopentenyl phosphate kinase: 121862232.
  3-Methyl-2-oxobutanoic acid <=> L-Valine. L-Valine + 2-Oxoglutarate <=> 3-Methyl-2-oxobutanoic acid + L-Glutamate (R01214, EC 2.6.1.42). Catalysed by branched-chain amino acid aminotransferase: Bcat.
  (S)-3-Methyl-2-oxopentanoic acid <=> L-Isoleucine. L-Isoleucine + 2-Oxoglutarate <=> (S)-3-Methyl-2-oxopentanoic acid + L-Glutamate (R02199, EC 2.6.1.42). Catalysed by branched-chain amino acid aminotransferase: Bcat.
  D-Glycerate <=> 2-Phospho-D-glycerate. D-Glycerate + ATP <=> 2-Phospho-D-glycerate + ADP (R08572, EC 2.7.1.165). Catalysed by glycerate 2-kinase: 121878940.
  L-Glutamate <=> L-Glutamyl-tRNA(Glu). tRNA(Glu) + L-Glutamate + ATP <=> L-Glutamyl-tRNA(Glu) + Diphosphate + AMP (R05578, EC 6.1.1.17). Catalysed by glutamyl-tRNA synthetase: GluRS-m (121876254); bifunctional glutamyl/prolyl-tRNA synthetase: GluProRS (121868862).
  Malonyl-[acp] methyl ester <=> 3-Ketoglutaryl-[acp] methyl ester. Malonyl-[acp] methyl ester + Malonyl-[acyl-carrier protein] <=> 3-Ketoglutaryl-[acp] methyl ester + CO2 + Acyl-carrier protein (R10115, EC 2.3.1.179). Catalysed by 3-oxoacyl-[acyl-carrier-protein] synthase II: 121867747.
  Glutaryl-[acp] methyl ester <=> 3-Ketopimeloyl-[acp] methyl ester. Glutaryl-[acp] methyl ester + Malonyl-[acyl-carrier protein] <=> 3-Ketopimeloyl-[acp] methyl ester + CO2 + Acyl-carrier protein (R10119, EC 2.3.1.179). Catalysed by 3-oxoacyl-[acyl-carrier-protein] synthase II: 121867747.
  Uridine <=> alpha-D-Ribose 1-phosphate. Uridine + Orthophosphate <=> Uracil + alpha-D-Ribose 1-phosphate (R01876, EC 2.4.2.3). Catalysed by uridine phosphorylase: 121874874.
  5-Amino-6-(5'-phospho-D-ribitylamino)uracil <=> 5-Amino-6-(1-D-ribitylamino)uracil. 5-Amino-6-(5'-phospho-D-ribitylamino)uracil + H2O <=> 5-Amino-6-(1-D-ribitylamino)uracil + Orthophosphate (R07280, EC 3.1.3.104). Catalysed by FMN hydrolase / 5-amino-6-(5-phospho-D-ribitylamino)uracil phosphatase: 121862517.
  Riboflavin <=> FMN. ATP + Riboflavin <=> ADP + FMN (R00549, EC 2.7.1.26). Catalysed by riboflavin kinase: Rfk (121864811).
  FMN <=> FAD. ATP + FMN <=> Diphosphate + FAD (R00161, EC 2.7.7.2). Catalysed by FAD synthetase: 121875572.
  5-Methoxy-2-methyl-3-(all-trans-polyprenyl)benzene-1,4-diol <=> 3-Demethylubiquinol. 5-Methoxy-2-methyl-3-(all-trans-polyprenyl)benzene-1,4-diol + Reduced acceptor + Oxygen <=> 3-Demethylubiquinol + Acceptor + H2O (R12067, EC 1.14.99.60). Catalysed by 3-demethoxyubiquinol 3-hydroxylase: Coq7.
  meso-2,6-Diaminoheptanedioate <=> L-Lysine. meso-2,6-Diaminoheptanedioate <=> L-Lysine + CO2 (R00451, EC 4.1.1.20). Catalysed by diaminopimelate decarboxylase: 121867248.
  L-Cystathionine <=> L-Homocysteine. L-Cystathionine + H2O <=> L-Homocysteine + Ammonia + Pyruvate (R01286, EC 4.4.1.13). Catalysed by kynurenine---oxoglutarate transaminase / cysteine-S-conjugate beta-lyase / glutamine---phenylpyruvate transaminase: Kyat (121880393).
  L-Homocysteine <=> L-Methionine. 5-Methyltetrahydrofolate + L-Homocysteine <=> Tetrahydrofolate + L-Methionine (R00946, EC 2.1.1.13). Catalysed by 5-methyltetrahydrofolate--homocysteine methyltransferase: 121863622.
  Cob(II)yrinate a,c diamide <=> Adenosyl cobyrinate a,c diamide. 2 ATP + 2 Cob(II)yrinate a,c diamide + [Reduced NADPH---hemoprotein reductase] <=> 2 Triphosphate + 2 Adenosyl cobyrinate a,c diamide + [Oxidized NADPH---hemoprotein reductase] (R12184, EC 2.5.1.17). Catalysed by cob(I)alamin adenosyltransferase: 121876218.
  5-Carboxy-2-pentenoyl-CoA <=> (3S)-3-Hydroxyadipyl-CoA. 5-Carboxy-2-pentenoyl-CoA + H2O <=> (3S)-3-Hydroxyadipyl-CoA (R06942, EC 4.2.1.17). Catalysed by enoyl-CoA hydratase: Echs1; enoyl-CoA hydratase / long-chain 3-hydroxyacyl-CoA dehydrogenase: Mtpalpha.
  (3S)-3-Hydroxyadipyl-CoA <=> 3-Oxoadipyl-CoA. (3S)-3-Hydroxyadipyl-CoA + NAD+ <=> 3-Oxoadipyl-CoA + NADH + H+ (R06941, EC 1.1.1.35). Catalysed by 3-hydroxyacyl-CoA dehydrogenase: 121874871.
  D-Fructose 6-phosphate <=> D-Mannose 6-phosphate. D-Mannose 6-phosphate <=> D-Fructose 6-phosphate (R00772, EC 5.3.1.8). Catalysed by mannose-6-phosphate isomerase: Mpi (121868580).
  Oxaloacetate <=> L-Aspartate. L-Aspartate + 2-Oxoglutarate <=> Oxaloacetate + L-Glutamate (R00355, EC 2.6.1.1). Catalysed by aspartate aminotransferase, cytoplasmic: Got1; aspartate aminotransferase, mitochondrial: Got2.
  Pyruvate <=> L-Alanine. L-Alanine + 2-Oxoglutarate <=> Pyruvate + L-Glutamate (R00258, EC 2.6.1.2). Catalysed by alanine transaminase: 121879941.
  7,8-Dihydroneopterin 3'-triphosphate <=> 6-Carboxy-5,6,7,8-tetrahydropterin. 7,8-Dihydroneopterin 3'-triphosphate + H2O <=> 6-Carboxy-5,6,7,8-tetrahydropterin + Acetaldehyde + Triphosphate (R09959, EC 4.1.2.50). Catalysed by 6-pyruvoyltetrahydropterin/6-carboxytetrahydropterin synthase: purple.
  Acetate <=> Acetyl-CoA. ATP + Acetate + CoA <=> AMP + Diphosphate + Acetyl-CoA (R00235, EC 6.2.1.1). Catalysed by acetyl-CoA synthetase: AcCoAS (121860033), 121875140.
  L-Gulonate <=> L-Gulono-1,4-lactone. L-Gulono-1,4-lactone + H2O <=> L-Gulonate (R02933, EC 3.1.1.17). Catalysed by gluconolactonase: 121865174, 121874311, 121880125.
  2-Oxo-3-hydroxy-4-phosphobutanoate <=> O-Phospho-4-hydroxy-L-threonine. O-Phospho-4-hydroxy-L-threonine + 2-Oxoglutarate <=> 2-Oxo-3-hydroxy-4-phosphobutanoate + L-Glutamate (R05085, EC 2.6.1.52). Catalysed by phosphoserine aminotransferase: 121876925.
  Pyridoxine phosphate <=> Pyridoxal phosphate. Pyridoxine phosphate + Oxygen <=> Hydrogen peroxide + Pyridoxal phosphate (R00278, EC 1.4.3.5). Catalysed by pyridoxamine 5'-phosphate oxidase: 121859153.
  Thiamin monophosphate <=> Thiamine. Thiamin monophosphate + H2O <=> Thiamine + Orthophosphate (R02135, EC 3.1.3.1, 3.1.3.2). Catalysed by alkaline phosphatase: 121855856, 121861563, 121866455, 121866574, 121867978, 121867979, 121870758, 121874219, 121876620; low molecular weight phosphotyrosine protein phosphatase: 121876617.
  Thiamine <=> Thiamin diphosphate. ATP + Thiamine <=> AMP + Thiamin diphosphate (R00619, EC 2.7.6.2). Catalysed by thiamine pyrophosphokinase: 121871260.
  L-Tryptophan <=> Tryptamine. L-Tryptophan <=> Tryptamine + CO2 (R00685, EC 4.1.1.105, 4.1.1.28). Catalysed by aromatic-L-amino-acid/L-tryptophan decarboxylase: 121860753.
  17alpha-Hydroxypregnenolone <=> 17alpha-Hydroxyprogesterone. 17alpha-Hydroxypregnenolone + NAD+ <=> 17alpha-Hydroxyprogesterone + NADH + H+ (R03327, EC 1.1.1.145, 5.3.3.1). Catalysed by 3beta-hydroxy-Delta5-steroid dehydrogenase / steroid Delta-isomerase: 121875688.
  17alpha-Hydroxyprogesterone <=> 5alpha-Pregnan-17alpha-ol-3,20-dione. 5alpha-Pregnan-17alpha-ol-3,20-dione + NADP+ <=> 17alpha-Hydroxyprogesterone + NADPH + H+ (R13215, EC 1.3.1.22). Catalysed by 3-oxo-5-alpha-steroid 4-dehydrogenase 1: 121877919.
  Pregnenolone <=> Progesterone. Pregnenolone + NAD+ <=> Progesterone + NADH + H+ (R02216, EC 1.1.1.145, 5.3.3.1). Catalysed by 3beta-hydroxy-Delta5-steroid dehydrogenase / steroid Delta-isomerase: 121875688.
  (S)-Dihydroorotate <=> Orotate. (S)-Dihydroorotate + Quinone <=> Orotate + Hydroquinone (R01868, EC 1.3.5.2). Catalysed by dihydroorotate dehydrogenase: Dhod (121857356).
  Orotate + 5-Phospho-alpha-D-ribose 1-diphosphate <=> Orotidine 5'-phosphate. Orotidine 5'-phosphate + Diphosphate <=> Orotate + 5-Phospho-alpha-D-ribose 1-diphosphate (R01870, EC 2.4.2.10). Catalysed by uridine monophosphate synthetase: r-l (121862288).
  Orotidine 5'-phosphate <=> UMP. Orotidine 5'-phosphate <=> UMP + CO2 (R00965, EC 4.1.1.23). Catalysed by uridine monophosphate synthetase: r-l.
  [Protein]-L-serine + UDP-N-acetyl-D-galactosamine <=> Tn antigen. UDP-N-acetyl-D-galactosamine + [Protein]-L-serine <=> UDP + Tn antigen (R05907, EC 2.4.1.41). Catalysed by polypeptide N-acetylgalactosaminyltransferase: 121853713, 121858843, 121859124, 121859125, Pgant9 (121863095), 121868038, Pgant7 (121872290), 121872915, Pgant2 (121874083), 121876428, 121877132, Pgant1 (121877702).
  Tn antigen <=> Thomsen-Friedenreich antigen. UDP-D-galactose + Tn antigen <=> UDP + Thomsen-Friedenreich antigen (R05908, EC 2.4.1.122). Catalysed by glycoprotein-N-acetylgalactosamine 3-beta-galactosyltransferase: 121853444, 121853609, 121856252, 121863436, 121866890, 121866892, 121874343, 121876810.
  L-Threonine <=> 2-Oxobutanoate. L-Threonine <=> 2-Oxobutanoate + Ammonia (R00996, EC 4.3.1.19). Catalysed by L-serine/L-threonine ammonia-lyase: 121854640.
  L-Cystathionine <=> L-Cysteine. L-Cystathionine + H2O <=> L-Cysteine + Ammonia + 2-Oxobutanoate (R01001, EC 4.4.1.1). Catalysed by cystathionine gamma-lyase: Cth (121864186).
  N-Acetyl-D-mannosamine 6-phosphate <=> N-Acetylneuraminate 9-phosphate. N-Acetylneuraminate 9-phosphate + Orthophosphate <=> N-Acetyl-D-mannosamine 6-phosphate + Phosphoenolpyruvate + H2O (R04435, EC 2.5.1.56, 2.5.1.57). Catalysed by sialic acid synthase: NANS (121873235).
  N-Acetylneuraminate <=> CMP-N-acetylneuraminate. CTP + N-Acetylneuraminate <=> Diphosphate + CMP-N-acetylneuraminate (R01117, EC 2.7.7.43). Catalysed by N-acylneuraminate/3-deoxy-D-glycero-D-galacto-nononate cytidylyltransferase: Csas (121855760).
  L-Tyrosine <=> Tyramine. L-Tyrosine <=> Tyramine + CO2 (R00736, EC 4.1.1.28). Catalysed by aromatic-L-amino-acid/L-tryptophan decarboxylase: 121860753.
  Ammonia <=> L-Glutamine. ATP + L-Glutamate + Ammonia <=> ADP + Orthophosphate + L-Glutamine (R00253, EC 6.3.1.2). Catalysed by glutamine synthetase: 121864938, 121864939, 121864940.
  (2R)-3-Sulfolactate <=> 3-Sulfopyruvate. (2R)-3-Sulfolactate + NAD+ <=> 3-Sulfopyruvate + NADH + H+ (R07136, EC 1.1.1.37). Catalysed by malate dehydrogenase: Mdh1; malate dehydrogenase: Mdh2.
  N-Acetylornithine <=> L-Ornithine. N-Acetylornithine + H2O <=> Acetate + L-Ornithine (R00669, EC 3.5.1.14). Catalysed by aminoacylase: 121854745, 121854791, 121859454, 121859456.
  L-Aspartate <=> beta-Alanine. L-Aspartate <=> beta-Alanine + CO2 (R00489, EC 4.1.1.11, 4.1.1.15). Catalysed by glutamate decarboxylase: Gad1; sulfinoalanine decarboxylase / aspartate 1-decarboxylase: black (121854126), 121856581, 121856583.
  Acetoacetate <=> (R)-3-Hydroxybutanoate. (R)-3-Hydroxybutanoate + NAD+ <=> Acetoacetate + NADH + H+ (R01361, EC 1.1.1.30). Catalysed by 3-hydroxybutyrate dehydrogenase: 121858352, 121858740, 121866996, 121867315, 121872720, 121874992, 121878121.
  Sarcosine <=> Glycine. Sarcosine + H2O + Oxygen <=> Glycine + Formaldehyde + Hydrogen peroxide (R00610, EC 1.5.3.1). Catalysed by sarcosine oxidase / L-pipecolate oxidase: 121857728, 121872591.
  L-Serine <=> Pyruvate. L-Serine <=> Pyruvate + Ammonia (R00220, EC 4.3.1.17, 4.3.1.19). Catalysed by L-serine/L-threonine ammonia-lyase: 121854640.
  3-Aminopropanal <=> beta-Alanine. 3-Aminopropanal + NAD+ + H2O <=> beta-Alanine + NADH + H+ (R00904, EC 1.2.1.3, 1.2.1.5). Catalysed by aldehyde dehydrogenase (NAD+): Aldh, 121860149, 121879708; aldehyde dehydrogenase (NAD(P)+): 121856271, 121866100; aldehyde dehydrogenase family 9 member A1: 121858672; aldehyde dehydrogenase family 7 member A1: Aldh7A1.
  N-Acetyl-alpha-D-galactosamine 1-phosphate <=> UDP-N-acetyl-D-galactosamine. UTP + N-Acetyl-alpha-D-galactosamine 1-phosphate <=> Diphosphate + UDP-N-acetyl-D-galactosamine (R10183, EC 2.7.7.83). Catalysed by UDP-N-acetylglucosamine/UDP-N-acetylgalactosamine diphosphorylase: mmy.
  Glycerone <=> Glycerone phosphate. ATP + Glycerone <=> ADP + Glycerone phosphate (R01011, EC 2.7.1.29). Catalysed by triose/dihydroxyacetone kinase / FAD-AMP lyase (cyclizing): 121860272.
  (S)-Malate <=> Pyruvate + CO2. (S)-Malate + NADP+ <=> Pyruvate + CO2 + NADPH + H+ (R00216, EC 1.1.1.40). Catalysed by malate dehydrogenase (oxaloacetate-decarboxylating)(NADP+): Men-b (121854373).
  Sulfate <=> Adenylyl sulfate. ATP + Sulfate <=> Diphosphate + Adenylyl sulfate (R00529, EC 2.7.7.4). Catalysed by 3'-phosphoadenosine 5'-phosphosulfate synthase: Papss (121876779).
  Adenylyl sulfate <=> 3'-Phosphoadenylyl sulfate. ATP + Adenylyl sulfate <=> ADP + 3'-Phosphoadenylyl sulfate (R00509, EC 2.7.1.25). Catalysed by 3'-phosphoadenosine 5'-phosphosulfate synthase: Papss.
  2,5-Dioxopentanoate <=> 2-Oxoglutarate. 2,5-Dioxopentanoate + NADP+ + H2O <=> 2-Oxoglutarate + NADPH + H+ (R00264, EC 1.2.1.3). Catalysed by aldehyde dehydrogenase (NAD+): Aldh, 121860149, 121879708.
  Phenylpyruvate <=> L-Phenylalanine. L-Phenylalanine + 2-Oxoglutarate <=> Phenylpyruvate + L-Glutamate (R00694, EC 2.6.1.1, 2.6.1.5). Catalysed by tyrosine aminotransferase: 121859416; aspartate aminotransferase, cytoplasmic: Got1; aspartate aminotransferase, mitochondrial: Got2.
  L-Glutamate 5-semialdehyde <=> L-Glutamate. L-Glutamate 5-semialdehyde + NADP+ + H2O <=> L-Glutamate + NADPH + H+ (R13148, EC 1.2.1.88). Catalysed by 1-pyrroline-5-carboxylate dehydrogenase: P5CDh1 (121876788).
  D-Mannose 6-phosphate <=> 3-Deoxy-D-glycero-D-galacto-non-2-ulopyranosonate 9-phosphate. Phosphoenolpyruvate + D-Mannose 6-phosphate + H2O <=> 3-Deoxy-D-glycero-D-galacto-non-2-ulopyranosonate 9-phosphate + Orthophosphate (R11439, EC 2.5.1.132). Catalysed by sialic acid synthase: NANS.
  3-Deoxy-D-glycero-D-galacto-non-2-ulopyranosonate <=> CMP-3-deoxy-D-glycero-D-galacto-non-2-ulopyranosonate. CTP + 3-Deoxy-D-glycero-D-galacto-non-2-ulopyranosonate <=> Diphosphate + CMP-3-deoxy-D-glycero-D-galacto-non-2-ulopyranosonate (R11441, EC 2.7.7.92). Catalysed by N-acylneuraminate/3-deoxy-D-glycero-D-galacto-nononate cytidylyltransferase: Csas.
  UDP-glucuronate <=> UDP-D-xylose. UDP-glucuronate <=> UDP-D-xylose + CO2 (R01384, EC 4.1.1.35). Catalysed by UDP-glucuronate decarboxylase: Uxs (121857633).
  myo-Inositol <=> D-Glucuronate. myo-Inositol + Oxygen <=> D-Glucuronate + H2O (R01184, EC 1.13.99.1). Catalysed by inositol oxygenase: 121875719.
  N-Acetyl-D-glucosamine <=> N-Acetyl-D-glucosamine 6-phosphate. ATP + N-Acetyl-D-glucosamine <=> ADP + N-Acetyl-D-glucosamine 6-phosphate (R01201, EC 2.7.1.59). Catalysed by N-acetylglucosamine kinase: 121878429.
  N-Acylsphingosine <=> Glucosylceramide. UDP-glucose + N-Acylsphingosine <=> UDP + Glucosylceramide (R01497, EC 2.4.1.80). Catalysed by ceramide glucosyltransferase: GlcT (121861215).
  Betaine aldehyde <=> Betaine. Betaine aldehyde + NAD+ + H2O <=> Betaine + NADH + 2 H+ (R02565, EC 1.2.1.8). Catalysed by aldehyde dehydrogenase family 7 member A1: Aldh7A1.
  Betaine aldehyde <=> Betaine. Betaine aldehyde + NADP+ + H2O <=> Betaine + NADPH + 2 H+ (R02566, EC 1.2.1.8). Catalysed by aldehyde dehydrogenase family 7 member A1: Aldh7A1.
  Lactosylceramide <=> Globotriaosylceramide. UDP-D-galactose + Lactosylceramide <=> UDP + Globotriaosylceramide (R05960, EC 2.4.1.228). Catalysed by lactosylceramide 4-alpha-galactosyltransferase: 121855370, 121857490, 121859462, 121859625, 121859627, 121859892, 121866305, 121869219, 121869248, 121872466.
  Lc3Cer <=> Lc4Cer. UDP-D-galactose + Lc3Cer <=> UDP + Lc4Cer (R06006, EC 2.4.1.86). Catalysed by beta-1,3-galactosyltransferase 5: 121854418; beta-1,3-galactosyltransferase 1: 121875528, 121877317; beta-1,3-galactosyltransferase 2: 121860552, 121862481, 121876130, 121876887.
  Lc3Cer <=> Paragloboside. UDP-D-galactose + Lc3Cer <=> UDP + Paragloboside (R05977, EC 2.4.1.-). Catalysed by beta-1,4-galactosyltransferase 3: 121871952.
  Hexadecanoic acid <=> Palmitoyl-CoA. ATP + Hexadecanoic acid + CoA <=> AMP + Palmitoyl-CoA + Diphosphate (R01280, EC 6.2.1.3). Catalysed by long-chain-fatty-acid---CoA ligase: Acsl (121862407), 121868800, 121870593, 121878196; long-chain-fatty-acid---CoA ligase: bgm (121869433), 121870009.
